Organism: Bos taurus
Category: Metabolic
Propagated by homology from PW033529

Summary
A triglyceride (TG, triacylglycerol, TAG, or triacylglyceride) is an ester derived from glycerol and three fatty acids. Triglycerides are the main constituents of body fat in humans and other animals, as well as vegetable fat. They are also present in the blood to enable the bidirectional transference of adipose fat and blood glucose from the liver, and are a major component of human skin oils (Wikipedia). De novo biosynthesis of triglycerides is also known as the phosphatidic acid pathway, and it is mainly associated with the liver and adipose tissue. All membrane-localized enzymes are coloured dark green in the image. First, dihydroxyacetone phosphate (or glycerone phosphate) from glycolysis is used by the cytosolic enzyme glycerol-3-phosphate dehydrogenase [NAD(+)] to synthesize sn-glycerol 3-phosphate. Second, the mitochondrial outer membrane enzyme glycerol-3-phosphate acyltransferase esterifies an acyl-group to the sn-1 position of sn-glycerol 3-phosphate to form 1-acyl-sn-glycerol 3-phosphate (lysophosphatidic acid or LPA). The next three steps are localized to the endoplasmic reticulum membrane. The enzyme 1-acyl-sn-glycerol-3-phosphate acyltransferase converts LPA into phosphatidic acid (1,2-diacyl-sn-glycerol 3-phosphate) by esterifying an acyl-group to the sn-2 position of the glycerol backbone. Next, magnesium-dependent phosphatidate phosphatase catalyzes the conversion of phosphatidic acid into diacylglycerol. Last, the enzyme diacylglycerol O-acyltransferase synthesizes triacylglycerol from diacylglycerol and a fatty acyl-CoA.

Steps
1. NADH + Dihydroxyacetone phosphate + Hydrogen Ion => NAD + Glycerol 3-phosphate; catalysed by Glycerol-3-phosphate dehydrogenase [NAD(+)], cytoplasmic (GPD1)
2. Pentadecanoyl-CoA + Glycerol 3-phosphate => Coenzyme A + LPA(15:0/0:0); catalysed by Dihydroxyacetone phosphate acyltransferase (GNPAT)
3. Transport: LPA(15:0/0:0) [Mitochondrial Outer Membrane] => LPA(15:0/0:0) [Endoplasmic Reticulum Membrane]
4. Stearoyl-CoA + LPA(15:0/0:0) => Coenzyme A + PA(15:0/18:0); catalysed by 1-acyl-sn-glycerol-3-phosphate acyltransferase alpha (AGPAT1)
5. PA(15:0/18:0) + Water => DG(15:0/18:0/0:0) + Phosphate; catalysed by Lipin 1 (LPIN1)
6. DG(15:0/18:0/0:0) + Eicosadienoyl-CoA => Coenzyme A + TG(15:0/18:0/20:2(11Z,14Z)); catalysed by Diacylglycerol O-acyltransferase 1 (DGAT1)

Linked pathways
Glycolysis via Dihydroxyacetone phosphate

Proteins
Glycerol-3-phosphate dehydrogenase [NAD(+)], cytoplasmic (GPD1, Q5EA88); Dihydroxyacetone phosphate acyltransferase (GNPAT, A4IF87); Lipin 1 (LPIN1, E1BPE8); Diacylglycerol O-acyltransferase 1 (DGAT1, Q8MK44); 1-acyl-sn-glycerol-3-phosphate acyltransferase alpha (AGPAT1, Q95JH2)

Metabolites
Coenzyme A; DG(15:0/18:0/0:0); Dihydroxyacetone phosphate; Eicosadienoyl-CoA; Glycerol 3-phosphate; Hydrogen Ion; LPA(15:0/0:0); NAD; NADH; PA(15:0/18:0); Pentadecanoyl-CoA; Phosphate; Stearoyl-CoA; TG(15:0/18:0/20:2(11Z,14Z)); Water

References
PMID 8944226

Pathway: De Novo Triacylglycerol Biosynthesis TG(15:0/18:0/20:2(11Z,14Z)) (SMP0073580, PW074596)